Pentose and glucuronate interconversions in Desulfovibrio desulfuricans (strain ATCC 27774 / DSM 6949)
Subsystem of Path2Models BMID000000140713, a genome-scale metabolic model of Desulfovibrio desulfuricans (strain ATCC 27774 / DSM 6949). It holds 3 reactions and 3 genes.
The model assigns no subsystems; reactions are grouped by the KEGG pathway of their KEGG reaction, so a group may be only a fragment of its pathway. Arrows are two-way because the pipeline did not curate directions.

- D-xylulose 5-phosphate(2-) <=> D-ribulose 5-phosphate(2-) in the intracellular. D-Ribulose-5-phosphate 3-epimerase (EC 5.1.3.1), encoded by Ddes_0481. KEGG R01529.
- H(+) + diphosphate(3-) + UDP-D-glucose(2-) <=> H(+) + UTP (3-) + alpha-D-glucose 1-phosphate(2-) in the intracellular. UTP:alpha-D-glucose-1-phosphate uridylyltransferase (EC 2.7.7.9), encoded by Ddes_1712. KEGG R00289.
- H2O + UDP-D-glucose(2-) + 2 NAD(+) <=> 3 H(+) + 2 NADH(2-) + UDP-alpha-D-glucuronate(3-) in the intracellular. UDP-glucose:NAD+ 6-oxidoreductase (EC 1.1.1.22), encoded by Ddes_1145. KEGG R00286.

Genes: Ddes_0481, Ddes_1712, Ddes_1145